Pathway: Ascorbate and aldarate metabolism - Ochrobactrum sp. EEELCW01
KEGG pathway ocl00053
Organism: Ochrobactrum sp. EEELCW01 (Prokaryotes > Bacteria > Alphaproteobacteria > Ochrobactrum)
The steps and any description are KEGG's general ones. This genome's genes are matched to them by orthology.
Only part of this genome's gene assignments is listed here.
Class: Metabolism > Carbohydrate metabolism

Reactions:
- D-Glucuronolactone <=> D-Glucarate. D-Glucuronolactone + NAD+ + 2 H2O <=> D-Glucarate + NADH + H+ (R02957, EC 1.2.1.3). Catalysed by aldehyde dehydrogenase (NAD+): GTN27_09870, GTN27_16515, GTN27_20605.
- 2,5-Dioxopentanoate <=> 2-Oxoglutarate. 2,5-Dioxopentanoate + NADP+ + H2O <=> 2-Oxoglutarate + NADPH + H+ (R00264, EC 1.2.1.3). Catalysed by aldehyde dehydrogenase (NAD+): GTN27_09870, GTN27_16515, GTN27_20605.
- 5-Dehydro-4-deoxy-D-glucarate <=> 2-Hydroxy-3-oxopropanoate + Pyruvate. 5-Dehydro-4-deoxy-D-glucarate <=> Pyruvate + 2-Hydroxy-3-oxopropanoate (R02754, EC 4.1.2.20). Catalysed by 2-dehydro-3-deoxyglucarate aldolase: GTN27_14120.
- 2-Hydroxy-3-oxopropanoate + Pyruvate <=> 2-Dehydro-3-deoxy-D-glucarate (R03277, EC 4.1.2.20). Catalysed by 2-dehydro-3-deoxyglucarate aldolase: GTN27_14120.
- 3-Dehydro-L-gulonate => 3-Dehydro-L-gulonate 6-phosphate. 3-Dehydro-L-gulonate + ATP <=> 3-Dehydro-L-gulonate 6-phosphate + ADP (R07127, EC 2.7.1.53). Catalysed by L-xylulokinase: GTN27_19345, GTN27_20175.
